Nitrogen metabolism in Colwellia psychrerythraea (strain 34H / ATCC BAA-681)
Subsystem of Path2Models BMID000000141798, a genome-scale metabolic model of Colwellia psychrerythraea (strain 34H / ATCC BAA-681). It holds 26 reactions and 39 genes.
The model assigns no subsystems; reactions are grouped by the KEGG pathway of their KEGG reaction, so a group may be only a fragment of its pathway. Arrows are two-way because the pipeline did not curate directions.

reaction | equation | compartment | EC | gene rule | PMID
MNXR32767_i: L-Glutamate:ammonia ligase (ADP-forming) | H(+) + L-glutamine zwitterion + ADP + phosphate <=> NH4(+) + ATP + L-glutamate | intracellular | 6.3.1.2 | CPS_0400 or CPS_4677 or CPS_4729 or MetaCyc_GI48_4678_MONOMER or MetaCyc_GI48_400_MONOMER | -
MNXR31609_i: L-Glutamate:NADP+ oxidoreductase (transaminating) | H(+) + 2-oxoglutarate + L-glutamine zwitterion + NADPH <=> NADP(+) + 2 L-glutamate | intracellular | 1.4.1.13 | CPS_0761 or CPS_0762 or CPS_4501 or CPS_4502 or CPS_2802 or CPS_3390 or CPS_4970 or CPS_0587 or CPS_2794 or MetaCyc_GI48_762_MONOMER or MetaCyc_GI48_4502_MONOMER or MetaCyc_GI48_4503_MONOMER | -
MNXR31608_i: L-glutamate:NAD+ oxidoreductase (transaminating) | H(+) + NADH(2-) + 2-oxoglutarate + L-glutamine zwitterion <=> NAD(+) + 2 L-glutamate | intracellular | 1.4.1.14 | CPS_0761 or CPS_0762 or CPS_4501 or CPS_4502 or CPS_2802 or CPS_3390 or CPS_4970 or CPS_0587 or CPS_2794 | -
MNXR32818_i: L-glutamate:NAD+ oxidoreductase (deaminating) | H2O + NAD(+) + L-glutamate <=> H(+) + NADH(2-) + NH4(+) + 2-oxoglutarate | intracellular | 1.4.1.2, 1.4.1.3, 1.4.1.4 | CPS_2802 or CPS_0761 or CPS_0762 or CPS_3390 or CPS_4501 or CPS_4502 or CPS_4970 or MetaCyc_GI48_2694_MONOMER or MetaCyc_GI48_2802_MONOMER | -
MNXR33333_i: L-Glutamate:NADP+ oxidoreductase (deaminating) | H2O + NADP(+) + L-glutamate <=> H(+) + NH4(+) + 2-oxoglutarate + NADPH | intracellular | 1.4.1.13, 1.4.1.2, 1.4.1.3, 1.4.1.4 | CPS_0761 or CPS_0762 or CPS_2802 or CPS_3390 or CPS_4501 or CPS_4502 or CPS_4970 or MetaCyc_GI48_762_MONOMER or MetaCyc_GI48_4502_MONOMER or MetaCyc_GI48_4503_MONOMER | -
MNXR35431_i: L-glutamate:ferredoxin oxidoreductase (transaminating) | 2 H(+) + 2 reduced ferredoxin + 2-oxoglutarate + L-glutamine zwitterion <=> 2 oxidized ferredoxin + 2 L-glutamate | intracellular | 1.4.7.1 | MetaCyc_GI48_761_MONOMER | -
MNXR7602_i: nitrite:ferredoxin oxidoreductase | nitrite + 2 oxidized ferredoxin + H2O <=> 2 reduced ferredoxin + nitrate | intracellular | 1.7.7.2 | CPS_1056 or CPS_1057 or CPS_4945 | -
MNXR56267_i: reduced ferredoxin:dinitrogen oxidoreductase (ATP-hydrolysing) | 8 H(+) + 8 reduced ferredoxin + 16 H2O + 16 ATP + dinitrogen <=> 2 NH4(+) + 8 oxidized ferredoxin + 16 ADP + 16 phosphate + H2 | intracellular | 1.18.6.1 | CPS_1576 | -
MNXR56716_i: Ammonia:ferredoxin oxidoreductase | 7 H(+) + nitrite + 6 reduced ferredoxin <=> NH4(+) + 6 oxidized ferredoxin + 2 H2O | intracellular | 1.7.7.1 | CPS_4946 or CPS_4947 | -
MNXR7368_i: ammonia:NAD+ oxidoreductase | 2 H(+) + NADH(2-) + hydroxylamine <=> NH4(+) + H2O + NAD(+) | intracellular | 1.7.1.10, 1.7.99.1 | CPS_4220 | -
MNXR55793_i: NIRBD-RXN.c | 5 H(+) + 3 NADH(2-) + nitrite <=> NH4(+) + 2 H2O + 3 NAD(+) | intracellular | 1.6.6.-, 1.7.1.4 | CPS_4946 or CPS_4947 | -
MNXR10236_i: nitrite:NAD+ oxidoreductase | H(+) + NADH(2-) + nitrate <=> nitrite + H2O + NAD(+) | intracellular | 1.17.3.2, 1.7.1.1, 1.7.1.2 | CPS_1056 or CPS_1057 or CPS_4945 | -
MNXR3817_i: nitrous-oxide:NAD+ oxidoreductase | H2O + dinitrogen oxide + NAD(+) <=> H(+) + NADH(2-) + 2 nitric oxide | intracellular | 1.7.1.14, 1.7.2.5, 1.7.99.7 | CPS_0600 or CPS_0601 | -
MNXR14661_i: nitric-oxide:ferricytochrome-c oxidoreductase | H2O + nitric oxide + ferricytochrome c <=> H(+) + nitrite + ferrocytochrome c | intracellular | 1.7.2.1 | CPS_4220 | -
MNXR59403_i: nitrogen:ferricytochrome-c oxidoreductase (N2O-forming) | H2O + 2 ferricytochrome c + dinitrogen <=> 2 H(+) + 2 ferrocytochrome c + dinitrogen oxide | intracellular | 1.7.2.4 | CPS_4732 | -
MNXR14561_i: nitrous-oxide:ferricytochrome-c oxidoreductase | H2O + 2 ferricytochrome c + dinitrogen oxide <=> 2 H(+) + 2 nitric oxide + 2 ferrocytochrome c | intracellular | 1.7.2.5 | CPS_0600 or CPS_0601 | -
MNXR16264_i: ammonia:ferricytochrome-c oxidoreductase | 6 H(+) + nitrite + 6 ferrocytochrome c <=> NH4(+) + 2 H2O + 6 ferricytochrome c | intracellular | 1.7.2.2 | CPS_4946 or CPS_4947 | -
MNXR55794_i: Nitrite reductase (NAD(P)H) | 5 H(+) + nitrite + 3 NADPH <=> NH4(+) + 2 H2O + 3 NADP(+) | intracellular | 1.7.1.4 | CPS_4946 or CPS_4947 or MetaCyc_GI48_4947_MONOMER or MetaCyc_GI48_4948_MONOMER | -
MNXR6576_i: nitrite:NADP+ oxidoreductase | H(+) + nitrate + NADPH <=> nitrite + H2O + NADP(+) | intracellular | 1.7.1.1, 1.7.1.2, 1.7.1.3 | CPS_1056 or CPS_1057 or CPS_4945 | -
MNXR9366_i: nitrous-oxide:NADP+ oxidoreductase | H2O + NADP(+) + dinitrogen oxide <=> H(+) + 2 nitric oxide + NADPH | intracellular | 1.7.1.14, 1.7.2.5 | CPS_0600 or CPS_0601 or MetaCyc_GI48_600_MONOMER or MetaCyc_GI48_601_MONOMER | -
MNXR59187_i: nitric-oxide:oxidized azurin oxidoreductase | H2O + nitric oxide + an oxidized azurin <=> H(+) + nitrite + a reduced azurin | intracellular | 1.7.2.1 | CPS_4220 | -
MNXR56726_i: nitrite:acceptor oxidoreductase | nitrite + H2O + an oxidized electron acceptor <=> nitrate + AH2 | intracellular | 1.7.99.4 | CPS_1056 or CPS_1057 or CPS_4945 or MetaCyc_GI48_1056_MONOMER or MetaCyc_GI48_1057_MONOMER or MetaCyc_GI48_4946_MONOMER | -
MNXR19022_i: R09808 | dinitrogen oxide + dinitrogen <=> hydrogen azide + nitric oxide | intracellular | 1.7.1.14 | CPS_0600 or CPS_0601 | -
MNXR19023_i: R09809 | H2O + dinitrogen oxide <=> NH4(+) + nitric oxide | intracellular | 1.7.1.14 | CPS_0600 or CPS_0601 | -
MNXR59798_i: Reduced flavodoxin:dinitrogen oxidoreductase (ATP-hydrolysing) | H2O + ATP + 6 a reduced flavodoxin + dinitrogen <=> 2 NH4(+) + 6 an oxidized flavodoxin + ADP + phosphate | intracellular | 1.19.6.1 | CPS_1576 | -
MNXR2856_i: carbonate hydro-lyase (carbon-dioxide-forming) | H(+) + bicarbonate <=> CO(2) + H2O | intracellular | 1.6.5.4, 4.2.1.1 | CPS_3483 or MetaCyc_GI48_3483_MONOMER | -